One subsystem of 1333651.0 (lanl/friendlyNets), a genome-scale metabolic model of Bifidobacterium moukalabense: 56 reactions and 35 genes.
The model file names no subsystems; reactions are grouped by the subsystem or pathway that their identifiers have in BiGG, VMH, KEGG or MetaCyc, so a group may be only a fragment of its pathway.

1. XTP pyrophosphohydrolase, EC 3.6.1.-, 3.6.1.19, 3.6.1.66
   XTP + H2O → XMP + PPi + 2 H+  (cytosol)
   Genes: WP_034876529.1

2. Xanthosine-5'-phosphate:L-glutamine amido-ligase (AMP-forming), EC 6.3.5.2
   H2O + ATP + L-Glutamine + XMP → PPi + AMP + L-Glutamate + 3 H+ + GMP  (cytosol)
   Genes: WP_137655480.1 or WP_137655480.1

3. Guanosine 5'-monophosphate phosphohydrolase, EC 3.1.3.5
   GMP + H2O → Guanosine + Phosphate  (cytosol)
   Genes: WP_034874602.1 or WP_137655856.1

4. Guanosine ribohydrolase, EC 3.2.2.1, 3.2.2.8
   H2O + Guanosine ⇌ D-Ribose + Guanine  (cytosol)
   Genes: WP_137656372.1 or WP_171002665.1

5. Xanthosine ribohydrolase, EC 3.2.2.1, 3.2.2.8
   Xanthosine + H2O ⇌ D-Ribose + XAN  (cytosol)
   Genes: WP_137656372.1 or WP_171002665.1

6. Inosine ribohydrolase, EC 3.2.2.1, 3.2.2.2, 3.2.2.8
   H2O + Inosine ⇌ D-Ribose + HYXN  (cytosol)
   Genes: WP_137656372.1 or WP_171002665.1

7. IMP:diphosphate phospho-D-ribosyltransferase, EC 2.4.2.8
   PRPP + HYXN → IMP + PPi + H+  (cytosol)
   Genes: WP_171002604.1

8. IMP:L-aspartate ligase (GDP-forming), EC 6.3.4.4
   GTP + L-Aspartate + IMP → Phosphate + GDP + 2 H+ + Adenylosuccinate  (cytosol)
   Genes: WP_034876134.1

9. N6-(1,2-dicarboxyethyl)AMP AMP-lyase (fumarate-forming), EC 4.3.2.2
   Adenylosuccinate ⇌ Fumarate + AMP  (cytosol)
   Genes: WP_137655813.1 or WP_137655813.1

10. 1-(5'-Phosphoribosyl)-5-amino-4-(N-succinocarboxamide)-imidazole AMP-lyase, EC 4.3.2.2
   SAICAR ⇌ H+ + Fumarate + AICAR  (cytosol)
   Genes: WP_137655813.1

11. 1-(5'-Phosphoribosyl)-5-amino-4-imidazolecarboxamide:pyrophosphate phosphoribosyltransferase, EC 2.4.2.7
   AICAR + PPi + H+ ⇌ 5-Amino-4-imidazolecarboxyamide + PRPP  (cytosol)
   Genes: WP_034875513.1

12. AMP:diphosphate phospho-D-ribosyltransferase, EC 2.4.2.7, 2.4.2.8
   PRPP + Adenine → PPi + AMP + H+  (cytosol)
   Genes: WP_034875513.1

13. 5-phosphoribosylamine:diphosphate phospho-alpha-D-ribosyltransferase (glutamate-amidating), EC 2.4.2.14
   H2O + L-Glutamine + PRPP → 5-Phosphoribosylamine + PPi + L-Glutamate + H+  (cytosol)
   Genes: WP_034877155.1

14. 5-Phospho-D-ribosylamine:glycine ligase (ADP-forming), EC 6.3.4.13
   ATP + Glycine + 5-Phosphoribosylamine → GAR + ADP + Phosphate + H+  (cytosol)
   Genes: WP_034877149.1

15. GMP:diphosphate 5-phospho-alpha-D-ribosyltransferase, EC 2.4.2.22, 2.4.2.7, 2.4.2.8
   Guanine + PRPP → PPi + H+ + GMP  (cytosol)
   Genes: WP_171002604.1

16. ATP:GMP phosphotransferase, EC 2.7.4.8
   ATP + H+ + GMP ⇌ ADP + GDP  (cytosol)
   Genes: WP_137648249.1

17. XMP:pyrophosphate phosphoribosyltransferase, EC 2.4.2.22, 2.4.2.8
   PRPP + XAN → PPi + H+ + XMP  (cytosol)
   Genes: WP_137655971.1

18. Xanthosine 5'-phosphate phosphohydrolase, EC 3.1.3.5
   H2O + XMP → Phosphate + Xanthosine  (cytosol)
   Genes: WP_034874602.1 or WP_137655856.1

19. IMP:NAD+ oxidoreductase, EC 1.1.1.205
   H2O + NAD + IMP ⇌ NADH + H+ + XMP  (cytosol)
   Genes: WP_034876980.1 or WP_137648299.1

20. 10-Formyltetrahydrofolate:5'-phosphoribosyl-5-amino-4-imidazolecarboxamide formyltransferase, EC 2.1.2.3
   10-Formyltetrahydrofolate + AICAR ⇌ Tetrahydrofolate + FAICAR  (cytosol)
   Genes: WP_137656015.1

21. IMP 1,2-hydrolase (decyclizing), EC 2.1.2.3, 3.5.4.10
   H2O + IMP ⇌ FAICAR  (cytosol)
   Genes: WP_137656015.1

22. Inosine 5'-monophosphate phosphohydrolase, EC 3.1.3.5, 3.1.3.99
   H2O + IMP → Inosine + Phosphate  (cytosol)
   Genes: WP_034874602.1 or WP_137655856.1

23. guanosine-3',5'-bis(diphosphate) 3'-diphosphohydrolase, EC 3.1.7.2
   Guanosine 3',5'-bis(diphosphate) + H2O → GDP + PPi  (cytosol)
   Genes: WP_034873776.1

24. Inosine 5'-triphosphate pyrophosphohydrolase, EC 3.6.1.-, 3.6.1.19, 3.6.1.8
   ITP + H2O → PPi + 2 H+ + IMP  (cytosol)
   Genes: WP_034876529.1

25. ATP:AMP phosphotransferase, EC 2.7.4.3
   ATP + AMP + H+ ⇌ 2 ADP  (cytosol)
   Genes: WP_034876739.1

26. (S)(+)-Allantoin racemase, EC 5.1.99.3
   Allantoin ⇌ (R)-Allantoin  (cytosol)
   Genes: WP_244609232.1

27. allantoin racemase, EC 5.1.99.3
   (S)-(+)-allantoin ⇌ (R)-Allantoin  (cytosol)
   Genes: WP_244609232.1

28. 2'-Deoxyguanosine 5'-triphosphate:oxydized-thioredoxin 2'-oxidoreductase, EC 1.17.4.2
   GTP + trdrd → H2O + dGTP + trdox  (cytosol)
   Genes: WP_034874590.1

29. dGTP:pyruvate 2-O-phosphotransferase, EC 2.7.1.40
   dGTP + Pyruvate ⇌ dGDP + Phosphoenolpyruvate + H+  (cytosol)
   Genes: WP_034875200.1

30. dATP:pyruvate 2-O-phosphotransferase, EC 2.7.1.40
   Pyruvate + dATP ⇌ Phosphoenolpyruvate + H+ + dADP  (cytosol)
   Genes: WP_034875200.1

31. ATP:dAMP phosphotransferase, EC 2.7.4.11, 2.7.4.3
   dAMP + ATP + H+ ⇌ ADP + dADP  (cytosol)
   Genes: WP_034876739.1

32. ATP:(d)GMP phosphotransferase, EC 2.7.4.12, 2.7.4.8
   ATP + H+ + dGMP ⇌ ADP + dGDP  (cytosol)
   Genes: WP_137648249.1

33. 2'-Deoxyguanosine 5'-triphosphate diphosphohydrolase, EC 3.6.1.-, 3.6.1.19
   H2O + dGTP → PPi + 2 H+ + dGMP  (cytosol)
   Genes: WP_171002662.1

34. 2'-Deoxyguanosine 5'-monophosphate phosphohydrolase, EC 3.1.3.5
   dGMP + H2O → Deoxyguanosine + Phosphate  (cytosol)
   Genes: WP_034874602.1 or WP_137655856.1

35. P1,P4-bis(5'-adenosyl)-tetraphosphate adenylohydrolase, EC 3.6.1.17, 3.6.1.61
   AppppA + H2O ⇌ ATP + AMP + H+  (cytosol)
   Genes: WP_235143738.1

36. ADPribose ribophosphohydrolase, EC 3.6.1.-, 3.6.1.13, 3.6.1.21
   ADPribose + H2O → AMP + 2 H+ + ribose-5-phosphate  (cytosol)
   Genes: WP_137655967.1 or WP_034875202.1

37. GTP:pyruvate 2-O-phosphotransferase, EC 2.7.1.40
   Pyruvate + GTP → GDP + Phosphoenolpyruvate + H+  (cytosol)
   Genes: WP_034875200.1

38. ATP:GTP 3'-diphosphotransferase, EC 2.7.6.5
   ATP + GTP → Guanosine 5'-triphosphate,3'-diphosphate + AMP + 2 H+  (cytosol)
   Genes: WP_034873776.1

39. ATP diphosphate-lyase (cyclizing; 3',5'-cyclic-AMP-forming), EC 4.6.1.1
   ATP → cAMP + PPi + H+  (cytosol)
   Genes: WP_137655679.1

40. 5'-Phosphoribosylformylglycinamide:L-glutamine amido-ligase (ADP-forming), EC 6.3.5.3
   N-Formyl-GAR + H2O + ATP + L-Glutamine → ADP + Phosphate + L-Glutamate + H+ + 5'-Phosphoribosylformylglycinamidine  (cytosol)
   Genes: WP_137655810.1 and WP_137655810.1

41. 2-(Formamido)-N1-(5-phosphoribosyl)acetamidine cyclo-ligase (ADP-forming), EC 6.3.3.1
   5'-Phosphoribosylformylglycinamidine + ATP → AIR + ADP + Phosphate + H+  (cytosol)
   Genes: WP_137653021.1

42. 5-amino-1-(5-phospho-D-ribosyl)imidazole:carbon-dioxide ligase (ADP-forming), EC 6.3.4.18
   ATP + H2CO3 + AIR → ADP + Phosphate + H+ + 5-phosphoribosyl-5-carboxyaminoimidazole  (cytosol)
   Genes: WP_034877129.1

43. 5-carboxyamino-1-(5-phospho-D-ribosyl)imidazole carboxymutase, EC 5.4.99.18
   5-phosphoribosyl-5-carboxyaminoimidazole ⇌ 5'-Phosphoribosyl-4-carboxy-5-aminoimidazole  (cytosol)
   Genes: WP_034877126.1

44. 1-(5-Phosphoribosyl)-5-amino-4-carboxyimidazole:L-aspartate ligase (ADP-forming), EC 6.3.2.6
   5'-Phosphoribosyl-4-carboxy-5-aminoimidazole + ATP + L-Aspartate → SAICAR + ADP + Phosphate + H+  (cytosol)
   Genes: WP_137653024.1

45. 2'-Deoxyadenosine 5'-monophosphate phosphohydrolase, EC 3.1.3.5
   H2O + dAMP → Deoxyadenosine + Phosphate  (cytosol)
   Genes: WP_034874602.1 or WP_137655856.1

46. Deoxyadenosine aminohydrolase, EC 3.5.4.4
   H2O + H+ + Deoxyadenosine → Deoxyinosine + NH3  (cytosol)
   Genes: WP_137656301.1

47. GTP diphosphohydrolase (diphosphate-forming), EC 3.6.1.19, 3.6.1.8
   H2O + GTP → PPi + 2 H+ + GMP  (cytosol)
   Genes: WP_171002662.1

48. 2'-Deoxyguanosine 5'-diphosphate:oxidized-thioredoxin 2'-oxidoreductase, EC 1.17.4.1
   GDP + trdrd → H2O + dGDP + trdox  (cytosol)
   Genes: WP_034874903.1

49. ATP diphosphohydrolase (diphosphate-forming), EC 3.6.1.8
   H2O + ATP → PPi + AMP + 2 H+  (cytosol)
   Genes: WP_171002662.1

50. 2'-Deoxyinosine-5'-triphosphate pyrophosphohydrolase, EC 3.6.1.-, 3.6.1.19
   dITP + H2O → dIMP + PPi + 2 H+  (cytosol)
   Genes: WP_034876529.1

51. Adenosine aminohydrolase, EC 3.5.4.4
   H2O + H+ + Adenosine → NH3 + Inosine  (cytosol)
   Genes: WP_137656301.1

52. 2'-Deoxyadenosine 5'-triphosphate:oxydized-thioredoxin 2'-oxidoreductase, EC 1.17.4.2
   ATP + trdrd → H2O + dATP + trdox  (cytosol)
   Genes: WP_034874590.1

53. (S)(+)-Allantoin amidohydrolase, EC 3.5.2.5
   H2O + (S)-(+)-allantoin → H+ + Allantoate  (cytosol)
   Genes: WP_137656106.1

54. rxn04457
   5-Hydroxy-2-oxo-4-ureido-2,5-dihydro-1H-imidazole-5-carboxylate → CO2 + (R)-Allantoin  (cytosol)

55. ATP:GDP phosphotransferase, EC 2.7.4.6
   ATP + GDP → ADP + GTP  (cytosol)

56. ATP:adenosine 5'-phosphotransferase, EC 2.7.1.20, 2.7.1.74
   ATP + Adenosine → ADP + AMP + H+  (cytosol)

Subsystem: Purine metabolism